Cardiolipin Biosynthesis CL(a-13:0/a-17:0/18:2(9Z,11Z)/i-19:0)[rac] (PW371931)

Organism: Homo sapiens
Category: Metabolic

Summary:
Cardiolipin (CL) is an important component of the inner mitochondrial membrane where it constitutes about 20% of the total lipid composition. It is essential for the optimal function of numerous enzymes that are involved in mitochondrial energy metabolism (Wikipedia). Cardiolipin biosynthesis occurs mainly in the mitochondria, but there also exists an alternative synthesis route for CDP-diacylglycerol that takes place in the endoplasmic reticulum. This second route may supplement this pathway. All membrane-localized enzymes are coloured dark green in the image. First, dihydroxyacetone phosphate (or glycerone phosphate) from glycolysis is used by the cytosolic enzyme glycerol-3-phosphate dehydrogenase [NAD(+)] to synthesize sn-glycerol 3-phosphate. Second, the mitochondrial outer membrane enzyme glycerol-3-phosphate acyltransferase esterifies an acyl-group to the sn-1 position of sn-glycerol 3-phosphate to form 1-acyl-sn-glycerol 3-phosphate (lysophosphatidic acid or LPA). Third, the enzyme 1-acyl-sn-glycerol-3-phosphate acyltransferase converts LPA into phosphatidic acid (PA or 1,2-diacyl-sn-glycerol 3-phosphate) by esterifying an acyl-group to the sn-2 position of the glycerol backbone. PA is then transferred to the inner mitochondrial membrane to continue cardiolipin synthesis. Fourth, magnesium-dependent phosphatidate cytidylyltransferase catalyzes the conversion of PA into CDP-diacylglycerol. Fifth, CDP-diacylglycerol--glycerol-3-phosphate 3-phosphatidyltransferase synthesizes phosphatidylglycerophosphate (PGP). Sixth, phosphatidylglycerophosphatase and protein-tyrosine phosphatase dephosphorylates PGP to form phosphatidylglycerol (PG). Last, cardiolipin synthase catalyzes the synthesis of cardiolipin by transferring a phosphatidyl group from a second CDP-diacylglycerol to PG. It requires a divalent metal cation cofactor.

Proteins:
Glycerol-3-phosphate dehydrogenase [NAD(+)], cytoplasmic (GPD1, P21695); 1-Acyl-sn-glycerol-3-phosphate acyltransferase epsilon (AGPAT5, Q9NUQ2); Phosphatidate cytidylyltransferase 2 (CDS2, O95674); CDP-diacylglycerol--glycerol-3-phosphate 3-phosphatidyltransferase, mitochondrial (PGS1, Q32NB8); Phosphatidylglycerophosphatase and protein-tyrosine phosphatase 1 (PTPMT1, Q8WUK0); Cardiolipin synthase (CRLS1, Q9UJA2); Glycerol-3-phosphate acyltransferase

Genes in the diagram:
GPAM

Metabolites:
Anteisoheptadecanoyl-CoA; Anteisotridecanoyl-CoA; CDP-DG(18:2(9Z,11Z)/i-19:0); CDP-DG(a-13:0/a-17:0); Coenzyme A; Cytidine monophosphate; Cytidine triphosphate; Dihydroxyacetone phosphate; Glycerol 3-phosphate; Hydrogen Ion; LysoPA(a-13:0/0:0); NAD; NADH; PA(a-13:0/a-17:0); PG(16:0/16:0); PGP(a-13:0/a-17:0); Phosphate; Pyrophosphate; Water

Reactions among these elements:
1. Dihydroxyacetone phosphate + NADH => Glycerol 3-phosphate + NAD; enzyme: Glycerol-3-phosphate dehydrogenase [NAD(+)], cytoplasmic (GPD1)
2. Anteisotridecanoyl-CoA + Glycerol 3-phosphate => Coenzyme A + LysoPA(a-13:0/0:0); enzyme: Glycerol-3-phosphate acyltransferase (GPAM)
3. LysoPA(a-13:0/0:0) + Anteisoheptadecanoyl-CoA => PA(a-13:0/a-17:0) + Coenzyme A; enzyme: 1-Acyl-sn-glycerol-3-phosphate acyltransferase epsilon (AGPAT5)
4. Cytidine triphosphate + PA(a-13:0/a-17:0) => Pyrophosphate + CDP-DG(a-13:0/a-17:0); enzyme: Phosphatidate cytidylyltransferase 2 (CDS2)
5. CDP-DG(a-13:0/a-17:0) + Glycerol 3-phosphate => PGP(a-13:0/a-17:0) + Cytidine monophosphate; enzyme: CDP-diacylglycerol--glycerol-3-phosphate 3-phosphatidyltransferase, mitochondrial (PGS1)

References:
PMID 16678169, PMID 21173190, PMID 22409430, PMID 18238778, PMID 16460752